One subsystem of KG4_re.fbamodel (YunliEricHsieh/IMIC), a genome-scale metabolic model of an organism or community that the file does not name: 51 reactions and 67 genes.
The model file names no subsystems; reactions are grouped by the subsystem or pathway that their identifiers have in BiGG, VMH, KEGG or MetaCyc, so a group may be only a fragment of its pathway.

- H+ [extracellular space] + Nitrite [extracellular space] ⇌ H+ [cytosol] + Nitrite [cytosol]. nitrite transport in via proton symport, reversible, encoded by gene-HLX46_RS06240.
- Sulfate [extracellular space] + H+ [extracellular space] ⇌ Sulfate [cytosol] + H+ [cytosol]. sulfate transport in via proton symport (EC 2.A.53.-.-), encoded by gene-HLX46_RS00860.
- Methane [extracellular space] ⇌ Methane [cytosol]. Methane Transport, no gene assigned.
- H2O [cytosol] + ATP [cytosol] + L-methionine R-oxide [extracellular space] → ADP [cytosol] + Phosphate [cytosol] + H+ [cytosol] + L-methionine R-oxide [cytosol]. L-methionine R-oxide transport via ABC system, encoded by gene-HLX46_RS00155 and gene-HLX46_RS08000 and gene-HLX46_RS08010 and gene-HLX46_RS00145.
- H2O [cytosol] + ATP [cytosol] + Pb [cytosol] → ADP [cytosol] + Phosphate [cytosol] + H+ [cytosol] + Pb [extracellular space]. Lead (Pb+2) ABC transporter, encoded by gene-HLX46_RS07220 and gene-HLX46_RS08310 and gene-HLX46_RS01410 and gene-HLX46_RS03040.
- H+ [extracellular space] + ARSENOBETAINE [extracellular space] ⇌ H+ [cytosol] + ARSENOBETAINE [cytosol]. arsenobetaine transport in via proton symport, encoded by gene-HLX46_RS06980 and gene-HLX46_RS05905.
- Phosphoenolpyruvate [cytosol] + Salicin [extracellular space] ⇌ Pyruvate [cytosol] + Salicin-6P [cytosol]. salicin transport via PEP:Pyr PTS, encoded by gene-HLX46_RS02480.
- Phosphoenolpyruvate [cytosol] + GLUM [extracellular space] ⇌ Pyruvate [cytosol] + D-Glucosamine phosphate [cytosol]. D-glucosamine transport via PEP:Pyr PTS, encoded by gene-HLX46_RS02480.
- Phosphoenolpyruvate [cytosol] + D-Fructose [extracellular space] ⇌ Pyruvate [cytosol] + D-fructose-1-phosphate [cytosol]. D-fructose transport via PEP:Pyr PTS, encoded by gene-HLX46_RS02490 or gene-HLX46_RS02480 or gene-HLX46_RS02490 or gene-HLX46_RS02490.
- Phosphoenolpyruvate [cytosol] + Maltose [extracellular space] ⇌ Pyruvate [cytosol] + maltose-6-phosphate [cytosol]. maltose transport via PEP:Pyr PTS, encoded by gene-HLX46_RS02480.
- Phosphoenolpyruvate [cytosol] + Sucrose [extracellular space] ⇌ Pyruvate [cytosol] + 6-Phosphosucrose [cytosol]. sucrose transport via PEP:Pyr PTS, encoded by gene-HLX46_RS02480.
- Phosphoenolpyruvate [cytosol] + Dulcose [extracellular space] ⇌ Pyruvate [cytosol] + Galactitol 1-phosphate [cytosol]. Galactitol transport via PEP:Pyr PTS, encoded by gene-HLX46_RS02480 or gene-HLX46_RS14160 or gene-HLX46_RS14165.
- Phosphoenolpyruvate [cytosol] + N-Acetyl-D-glucosamine [extracellular space] ⇌ Pyruvate [cytosol] + N-Acetyl-D-glucosamine 6-phosphate [cytosol]. N-Acetyl-D-glucosamine transport via PEP:Pyr PTS, encoded by gene-HLX46_RS02480.
- Phosphoenolpyruvate [cytosol] + D-Mannose [extracellular space] ⇌ Pyruvate [cytosol] + D-mannose-6-phosphate [cytosol]. D-mannose transport via PEP:Pyr PTS, encoded by (gene-HLX46_RS11460 and gene-HLX46_RS02480 and gene-HLX46_RS11455) or (gene-HLX46_RS11460 and gene-HLX46_RS11455) or (gene-HLX46_RS11460 and gene-HLX46_RS11455).
- Phosphoenolpyruvate [cytosol] + TRHL [extracellular space] ⇌ Pyruvate [cytosol] + Trehalose 6-phosphate [cytosol]. trehalose transport via PEP:Pyr PTS, encoded by gene-HLX46_RS02480.
- H2O [cytosol] + ATP [cytosol] + Cd2+ [cytosol] → ADP [cytosol] + Phosphate [cytosol] + H+ [cytosol] + Cd2+ [extracellular space]. Cadmium-translocating P-type ATPase (EC 3.6.3.3, 3.6.3.46), encoded by gene-HLX46_RS07220 and gene-HLX46_RS08310 and gene-HLX46_RS03040 and gene-HLX46_RS01410.
- H+ [extracellular space] + K+ [extracellular space] + Cd2+ [cytosol] ⇌ H+ [cytosol] + K+ [cytosol] + Cd2+ [extracellular space]. cadminum transport out via antiport, encoded by gene-HLX46_RS00490.
- H2O [cytosol] + ATP [cytosol] + Cu2+ [extracellular space] → ADP [cytosol] + Phosphate [cytosol] + Cu2+ [cytosol] + H+ [cytosol]. Copper transport via ABC system, encoded by gene-HLX46_RS07220 and gene-HLX46_RS08310 and gene-HLX46_RS01410 and gene-HLX46_RS03040.
- H2O [cytosol] + ATP [cytosol] + Cys-Gly [extracellular space] → ADP [cytosol] + Phosphate [cytosol] + H+ [cytosol] + Cys-Gly [cytosol]. oligopeptide-transporting ATPase (EC 3.6.3.23), encoded by gene-HLX46_RS01605 or gene-HLX46_RS13100 or gene-HLX46_RS13095 or (gene-HLX46_RS12885 and gene-HLX46_RS12975 and gene-HLX46_RS07670).
- (R)-3-Hydroxybutanoate [extracellular space] ⇌ (R)-3-Hydroxybutanoate [cytosol]. transport of (r)-3-hydroxybutanoate [extraorganism-cytosol](passive), encoded by gene-HLX46_RS11495.
- H2O [cytosol] + ATP [cytosol] + Ni2+ [extracellular space] → ADP [cytosol] + Phosphate [cytosol] + H+ [cytosol] + Ni2+ [cytosol]. nickel transport via ABC system (EC 3.6.3.24), encoded by gene-HLX46_RS05570 or gene-HLX46_RS05575 or (gene-HLX46_RS05580 and gene-HLX46_RS01610).
- H2O [cytosol] + ATP [cytosol] + hexanesulfonate [extracellular space] → ADP [cytosol] + Phosphate [cytosol] + H+ [cytosol] + hexanesulfonate [cytosol]. hexanesulfonate transport via ABC system, encoded by gene-HLX46_RS12345.
- H2O [cytosol] + ATP [cytosol] + L-Methionine [extracellular space] → ADP [cytosol] + Phosphate [cytosol] + L-Methionine [cytosol] + H+ [cytosol]. nonpolar-amino-acid-transporting ATPase (EC 3.6.3.22), encoded by (gene-HLX46_RS08010 and gene-HLX46_RS00155 and gene-HLX46_RS00145 and gene-HLX46_RS08000) or (gene-HLX46_RS08005 and gene-HLX46_RS00150).
- H2O [cytosol] + ATP [cytosol] + D-Methionine [extracellular space] → ADP [cytosol] + Phosphate [cytosol] + H+ [cytosol] + D-Methionine [cytosol]. D-methionine transport via ABC system (EC 7.4.2.j), encoded by gene-HLX46_RS08010 and gene-HLX46_RS00155 and gene-HLX46_RS00145 and gene-HLX46_RS08000.
- H2O [cytosol] + ATP [cytosol] + Gly-Cys [extracellular space] → ADP [cytosol] + Phosphate [cytosol] + H+ [cytosol] + Gly-Cys [cytosol]. Gly-Cys ABC transporters (EC 3.A.1.5.-), encoded by gene-HLX46_RS01600.
- H2O [cytosol] + ATP [cytosol] + Thyminose [extracellular space] → ADP [cytosol] + Phosphate [cytosol] + H+ [cytosol] + Thyminose [cytosol]. monosaccharide-transporting ATPase (EC 3.6.3.17), encoded by gene-HLX46_RS07000.
- H2O [cytosol] + ATP [cytosol] + Maltose [extracellular space] → ADP [cytosol] + Phosphate [cytosol] + H+ [cytosol] + Maltose [cytosol]. Maltose-ABC transport (EC 3.6.3.19, 3.6.3.18), encoded by gene-HLX46_RS11920 or gene-HLX46_RS09015 or gene-HLX46_RS01845 or (gene-HLX46_RS09020 and gene-HLX46_RS07250) or gene-HLX46_RS01850.
- H2O [cytosol] + ATP [cytosol] + L-Glutamate [extracellular space] → ADP [cytosol] + Phosphate [cytosol] + L-Glutamate [cytosol] + H+ [cytosol]. ATP phosphohydrolase (polar-amino-acid-importing) (EC 3.6.3.21), encoded by gene-HLX46_RS10140 or (gene-HLX46_RS09965 and gene-HLX46_RS10150) or gene-HLX46_RS10145.
- H2O [cytosol] + ATP [cytosol] + Sulfate [extracellular space] → ADP [cytosol] + Phosphate [cytosol] + Sulfate [cytosol] + H+ [cytosol]. sulfate-transporting ATPase (EC 3.6.3.25), encoded by gene-HLX46_RS03845.
- H2O [cytosol] + ATP [cytosol] + fe3 [extracellular space] → ADP [cytosol] + Phosphate [cytosol] + H+ [cytosol] + fe3 [cytosol]. ATP phosphohydrolase (ferric-ion-transporting) (EC 3.6.3.30), no gene assigned.
- H2O [cytosol] + ATP [cytosol] + L-Proline [extracellular space] → ADP [cytosol] + Phosphate [cytosol] + H+ [cytosol] + L-Proline [cytosol]. nonpolar-amino-acid-transporting ATPase (EC 3.6.3.22), encoded by gene-HLX46_RS12200.
- H2O [cytosol] + ATP [cytosol] + L-Methionine S-oxide [extracellular space] → ADP [cytosol] + Phosphate [cytosol] + H+ [cytosol] + L-Methionine S-oxide [cytosol]. L-methionine S-oxide transport via ABC system, encoded by gene-HLX46_RS08010 and gene-HLX46_RS00155 and gene-HLX46_RS00145 and gene-HLX46_RS08000.
- 0.5 O2 [cytosol] + 6 H+ [cytosol] + 2 Cytochrome c2+ [cytosol] → H2O [cytosol] + 4 H+ [extracellular space] + 2 Cytochrome c3+ [cytosol]. cytochrome-c oxidase (H+/e- = 2) (EC 1.9.3.1), encoded by gene-HLX46_RS02045 and gene-HLX46_RS03305 and gene-HLX46_RS00590.
- H2O [cytosol] + ATP [cytosol] + BIOT [extracellular space] → ADP [cytosol] + Phosphate [cytosol] + H+ [cytosol] + BIOT [cytosol]. Biotin ABC transporter, encoded by gene-HLX46_RS10120 or gene-HLX46_RS10110 or gene-HLX46_RS10115.
- H2O [cytosol] + ATP [cytosol] + Mn2+ [extracellular space] → ADP [cytosol] + Phosphate [cytosol] + Mn2+ [cytosol] + H+ [cytosol]. ABC-type manganese permease complex (EC 3.6.3.35), encoded by gene-HLX46_RS07585 and gene-HLX46_RS07595 and gene-HLX46_RS07580.
- H2O [cytosol] + ATP [cytosol] + L-Glutamine [extracellular space] → ADP [cytosol] + Phosphate [cytosol] + L-Glutamine [cytosol] + H+ [cytosol]. ATP phosphohydrolase (polar-amino-acid-importing) (EC 7.4.2.1, 3.6.3.21), encoded by gene-HLX46_RS00065.
- H+ [extracellular space] + Thymine [extracellular space] ⇌ H+ [cytosol] + Thymine [cytosol]. thymine transport in/out via proton symport, encoded by gene-HLX46_RS02505.
- H2O [cytosol] + ATP [cytosol] + Thiamin [extracellular space] → ADP [cytosol] + Phosphate [cytosol] + H+ [cytosol] + Thiamin [cytosol]. thiamine transport via ABC system (EC 7.6.2.p), encoded by gene-HLX46_RS04545 or gene-HLX46_RS04540.
- H+ [extracellular space] + Riboflavin [extracellular space] ⇌ Riboflavin [cytosol] + H+ [cytosol]. riboflavin transport in via proton symport, no gene assigned.
- Heme [extracellular space] + ATP [cytosol] + H2O [cytosol] ⇌ ADP [cytosol] + Phosphate [cytosol] + H+ [cytosol] + Heme [cytosol]. Heme transport via ABC system, no gene assigned.
- Folate [extracellular space] + H+ [extracellular space] ⇌ H+ [cytosol] + Folate [cytosol]. folate transport via proton simport, no gene assigned.
- Pyridoxal [extracellular space] ⇌ Pyridoxal [cytosol]. Pyridoxal transport, no gene assigned.
- H+ [extracellular space] + L-Tyrosine [extracellular space] ⇌ H+ [cytosol] + L-Tyrosine [cytosol]. TYRt6 (EC 2.A.3.1.-), no gene assigned.
- H+ [extracellular space] + L-Asparagine [extracellular space] ⇌ L-Asparagine [cytosol] + H+ [cytosol]. L-asparagine transport in via proton symport, no gene assigned.
- L-Lysine [cytosol] + H+ [extracellular space] ⇌ H+ [cytosol] + L-Lysine [extracellular space]. L-lysine transport out via proton antiport reversible, no gene assigned.
- H2O [cytosol] + ATP [cytosol] + Zn2+ [extracellular space] → ADP [cytosol] + Phosphate [cytosol] + Zn2+ [cytosol] + H+ [cytosol]. zinc transport via ABC system (EC 3.A.1.15.-, 7.2.2.s), encoded by gene-HLX46_RS11195 or (gene-HLX46_RS11200 and gene-HLX46_RS11205).
- Zn2+ [cytosol] + H+ [extracellular space] + K+ [extracellular space] ⇌ Zn2+ [extracellular space] + H+ [cytosol] + K+ [cytosol]. ZN2t4, encoded by gene-HLX46_RS00490.
- H2O [cytosol] + ATP [cytosol] + Mg [extracellular space] → ADP [cytosol] + Phosphate [cytosol] + H+ [cytosol] + Mg [cytosol]. Mg2+-importing ATPase (EC 3.6.3.2), no gene assigned.
- Mg [cytosol] ⇌ Mg [extracellular space]. magnesium transport in/out via permease (no H+) (EC 1.A.35.-.-), encoded by gene-HLX46_RS05530.
- H2O [cytosol] + ATP [cytosol] + D-Ribose [extracellular space] → ADP [cytosol] + Phosphate [cytosol] + H+ [cytosol] + D-Ribose [cytosol]. monosaccharide-transporting ATPase (EC 3.6.3.17), encoded by gene-HLX46_RS07015 or gene-HLX46_RS07010 or gene-HLX46_RS07020 or gene-HLX46_RS07000.
- H2O [cytosol] + ATP [cytosol] + D-Ribose [cytosol] → ADP [cytosol] + Phosphate [cytosol] + H+ [cytosol] + D-Ribose [extracellular space]. D-ribose transport out via ABC system (EC 3.A.1.2.-), encoded by gene-HLX46_RS07000.

Subsystem: Transport